Ribosome biogenesis in eukaryotes - Mycobacterium tuberculosis F11
KEGG pathway mtf03008
Organism: Mycobacterium tuberculosis F11 (Prokaryotes > Bacteria > Actinomycetota > Mycobacterium)
The steps and any description are KEGG's general ones. This genome's genes are matched to them by orthology.
Class: Genetic Information Processing > Translation

Genes
  TBFG_12940: ribonuclease III rnc (RNase III) [K03685; EC 3.1.26.3]
  TBFG_12533: oligoribonuclease orn [K13288; EC 3.1.-.-]
